1965555.0 (lanl/friendlyNets): Glycerolipid metabolism
Organism: Lachnoclostridium sp. An131
4 reactions and 7 genes.
The model file names no subsystems; reactions are grouped by the subsystem or pathway that their identifiers have in BiGG, VMH, KEGG or MetaCyc, so a group may be only a fragment of its pathway.

1. glycerol:NAD+ 2-oxidoreductase, EC 1.1.1.6
   NAD + Glycerol <-> Glycerone + NADH + H+  (cytosol)
   Genes: WP_087165739.1

2. ATP:glycerol 3-phosphotransferase, EC 2.7.1.30
   ATP + Glycerol -> ADP + H+ + Glycerol-3-phosphate  (cytosol)
   Genes: WP_087166239.1

3. Glycerol:NAD+ oxidoreductase, EC 1.1.1.-, 1.1.1.1, 1.1.1.21
   NAD + Glycerol <-> NADH + H+ + D-Glyceraldehyde  (cytosol)
   Genes: WP_087163470.1 or WP_087165081.1 or WP_087165587.1 or WP_275532753.1

4. D-Glyceraldehyde:NAD+ oxidoreductase, EC 1.2.1.3
   H2O + NAD + D-Glyceraldehyde -> NADH + 2 H+ + Glycerate  (cytosol)
   Genes: WP_087165588.1

Genes: WP_087165739.1, WP_087166239.1, WP_087163470.1, WP_087165081.1, WP_087165587.1, WP_275532753.1, WP_087165588.1